One subsystem of AGORA2 Enterococcus faecalis B1843, a genome-scale metabolic model of Enterococcus faecalis B1843, version 2.01: 7 reactions and 2 genes.

reaction | equation | compartment | EC | gene rule | PMID
Ferrochelatase, Cytosol | Fe2+ + Protoporphyrin -> 2 H+ + Protoheme | cytosol | - | S9M_RS13685 | -
glutamate-1-semialdehyde aminotransferase | L-Glutamate 1-semialdehyde <-> 5-Amino-4-oxopentanoate | cytosol | 5.4.3.8 | - | -
Porphobilinogen Synthase | 2 5-Amino-4-oxopentanoate -> 2 H2O + H+ + Porphobilinogen | cytosol | 4.2.1.24 | - | -
Hydroxymethylbilane Synthase | H2O + 4 Porphobilinogen -> Hydroxymethylbilane + 4 Ammonium | cytosol | 2.5.1.61, 4.3.1.8 | - | -
Uroporphyrinogen-Iii Synthase | Hydroxymethylbilane -> H2O + Uroporphyrinogen III | cytosol | 4.2.1.75 | - | -
Uroporphyrinogen Decarboxylase (Uroporphyrinogen Iii) | 4 H+ + Uroporphyrinogen III -> 4 CO2 + Coproporphyrinogen III | cytosol | 4.1.1.37 | - | -
Coproporphyrinogen Oxidase (O2 Required) | Coproporphyrinogen III + 2 H+ + O2 -> 2 CO2 + 2 H2O + Protoporphyrinogen IX | cytosol | 1.3.3.3 | S9M_RS10425 | -

Genes: S9M_RS10425, S9M_RS13685

Subsystem: Heme synthesis